A KEGG organism pathway
Organism: Macaca thibetana thibetana (Pere David's macaque) (Eukaryotes > Animals > Mammals > Primates) (part 12 of 15)
The steps and any description are KEGG's general ones. This genome's genes are matched to them by orthology.

Further reactions:
- 1-Organyl-2-lyso-sn-glycero-3-phosphocholine <=> 1-Radyl-2-acyl-sn-glycero-3-phosphocholine. 1-Radyl-2-acyl-sn-glycero-3-phosphocholine + H2O <=> 1-Organyl-2-lyso-sn-glycero-3-phosphocholine + Carboxylate (R07387, EC 3.1.1.4). Catalysed by secretory phospholipase A2: PLA2G1B, PLA2G10, PLA2G12A, PLA2G2F, PLA2G2D, PLA2G2C, PLA2G2A, PLA2G2E, PLA2G5, PLA2G12B, PLA2G3; phospholipase B1, membrane-associated: PLB1; cytosolic phospholipase A2: PLA2G4C, PLA2G4A, PLA2G4D, PLA2G4F, PLA2G4E, PLA2G4B; calcium-independent phospholipase A2: PLA2G6; HRAS-like suppressor 3: PLAAT2, PLAAT3.
- 2-Acetyl-1-alkyl-sn-glycero-3-phosphocholine <=> 1-Organyl-2-lyso-sn-glycero-3-phosphocholine. 2-Acetyl-1-alkyl-sn-glycero-3-phosphocholine + H2O <=> 1-Organyl-2-lyso-sn-glycero-3-phosphocholine + Acetate (R04452, EC 3.1.1.47). Catalysed by platelet-activating factor acetylhydrolase IB subunit alpha: PAFAH1B1 (126939945).
- 1,2-Diacyl-sn-glycerol <=> Phosphatidate. ATP + 1,2-Diacyl-sn-glycerol <=> ADP + Phosphatidate (R02240, EC 2.7.1.107). Catalysed by diacylglycerol kinase (ATP): DGKA (126931204), DGKD (126932566), DGKZ (126935740), DGKE (126939383), DGKH (126940364), DGKK (126946479), DGKG (126948444), DGKI (126949675), DGKB (126949989), DGKQ (126954823).
- N-Acetyl-D-glucosamine 6-phosphate <=> D-Glucosamine 6-phosphate. N-Acetyl-D-glucosamine 6-phosphate + H2O <=> D-Glucosamine 6-phosphate + Acetate (R02059, EC 3.5.1.25). Catalysed by N-acetylglucosamine-6-phosphate deacetylase: AMDHD2 (126944664).
- cis-4-Hydroxy-D-proline <=> 1-Pyrroline-4-hydroxy-2-carboxylate. cis-4-Hydroxy-D-proline + Oxygen <=> 1-Pyrroline-4-hydroxy-2-carboxylate + Hydrogen peroxide (R04221, EC 1.4.3.3). Catalysed by D-amino-acid oxidase: DAO.
- 3-(Methylthio)propanoate <=> 1,2-Dihydroxy-5-(methylthio)pent-1-en-3-one. 1,2-Dihydroxy-5-(methylthio)pent-1-en-3-one + Oxygen <=> 3-(Methylthio)propanoate + Formate + CO (R07363, EC 1.13.11.53). Catalysed by 1,2-dihydroxy-3-keto-5-methylthiopentene dioxygenase: ADI1.
- Ethylene oxide <=> Ethylene glycol. Ethylene oxide + H2O <=> Ethylene glycol (R05842, EC 3.3.2.10). Catalysed by soluble epoxide hydrolase / lipid-phosphate phosphatase: EPHX2 (126961771).
- Phytic acid <=> 1-Diphosinositol pentakisphosphate. ATP + Phytic acid <=> ADP + 1-Diphosinositol pentakisphosphate (R05799, EC 2.7.4.24). Catalysed by inositol-hexakisphosphate/diphosphoinositol-pentakisphosphate 1-kinase: PPIP5K2 (126957482), PPIP5K1 (126959795).
- 1-Diphosinositol pentakisphosphate <=> 1D-myo-Inositol 1,5-bis(diphosphate) 2,3,4,6-tetrakisphosphate. ATP + 1-Diphosinositol pentakisphosphate <=> ADP + 1D-myo-Inositol 1,5-bis(diphosphate) 2,3,4,6-tetrakisphosphate (R10548, EC 2.7.4.21). Catalysed by inositol-hexakisphosphate 5-kinase: IP6K1 (126948687), IP6K2 (126948689), 126952767.
- Phytic acid <=> 5-PP-InsP5. ATP + Phytic acid <=> ADP + 5-PP-InsP5 (R09087, EC 2.7.4.21). Catalysed by inositol-hexakisphosphate 5-kinase: IP6K1, IP6K2, 126952767.
- 5-PP-InsP5 <=> 1D-myo-Inositol 1,5-bis(diphosphate) 2,3,4,6-tetrakisphosphate. ATP + 5-PP-InsP5 <=> ADP + 1D-myo-Inositol 1,5-bis(diphosphate) 2,3,4,6-tetrakisphosphate (R08964, EC 2.7.4.24). Catalysed by inositol-hexakisphosphate/diphosphoinositol-pentakisphosphate 1-kinase: PPIP5K2, PPIP5K1.
- Calcidiol <=> Secalciferol. Calcidiol + 2 Reduced adrenal ferredoxin + 2 H+ + Oxygen <=> Secalciferol + 2 Oxidized adrenal ferredoxin + H2O (R09516, EC 1.14.15.16). Catalysed by vitamin D3 24-hydroxylase: 126929847.
- Calcitriol <=> Calcitetrol. Calcitriol + 2 Reduced adrenal ferredoxin + 2 H+ + Oxygen <=> Calcitetrol + 2 Oxidized adrenal ferredoxin + H2O (R09515, EC 1.14.15.16). Catalysed by vitamin D3 24-hydroxylase: 126929847.
- 1-Acylglycerol <=> 1-Acyl-sn-glycerol 3-phosphate. ATP + 1-Acylglycerol <=> ADP + 1-Acyl-sn-glycerol 3-phosphate (R02757, EC 2.7.1.94). Catalysed by acylglycerol kinase: AGK (126949641).
- 1-Acylglycerol <=> 1,2-Diacyl-sn-glycerol. Acyl-CoA + 1-Acylglycerol <=> CoA + 1,2-Diacyl-sn-glycerol (R03755, EC 2.3.1.22). Catalysed by 2-acylglycerol O-acyltransferase 3: MOGAT3; 2-acylglycerol O-acyltransferase 2: MOGAT2 (126935108); 2-acylglycerol O-acyltransferase 1: MOGAT1 (126932848).
- 1-Acylglycerol <=> 1,2-Diacyl-sn-glycerol. 2,3-Dehydroacyl-CoA + 1-Acylglycerol <=> CoA + 1,2-Diacyl-sn-glycerol (R03756, EC 2.3.1.22). Catalysed by 2-acylglycerol O-acyltransferase 3: MOGAT3; 2-acylglycerol O-acyltransferase 2: MOGAT2; 2-acylglycerol O-acyltransferase 1: MOGAT1.
- Lactosylceramide <=> Globotriaosylceramide. H2O + Globotriaosylceramide <=> D-Galactose + Lactosylceramide (R05961, EC 3.2.1.22). Catalysed by alpha-galactosidase: GLA.
- Globotriaosylceramide <=> Globoside. H2O + Globoside <=> N-Acetyl-D-galactosamine + Globotriaosylceramide (R05963, EC 3.2.1.52). Catalysed by hexosaminidase: HEXB, HEXA.
- Globoside <=> Galactosylgloboside. UDP-D-galactose + Globoside <=> UDP + Galactosylgloboside (R05964, EC 2.4.1.-). Catalysed by beta-1,3-galactosyltransferase 5: B3GALT5.
- Galactosylgloboside <=> Monosialylgalactosylgloboside. CMP-N-acetylneuraminate + Galactosylgloboside <=> CMP + Monosialylgalactosylgloboside (R05967, EC 2.4.3.2). Catalysed by beta-galactoside alpha-2,3-sialyltransferase (sialyltransferase 4A): ST3GAL1; beta-galactoside alpha-2,3-sialyltransferase (sialyltransferase 4B): ST3GAL2.
- Monosialylgalactosylgloboside <=> V3(NeuAc)2-Gb5Cer. Monosialylgalactosylgloboside + CMP-N-acetylneuraminate <=> V3(NeuAc)2-Gb5Cer + CMP (R13175, EC 2.4.3.8). Catalysed by alpha-N-acetylneuraminate alpha-2,8-sialyltransferase (sialyltransferase 8A): ST8SIA1.
- Globoside <=> IV4-alpha-Gal-Gb4Cer. UDP-D-galactose + Globoside <=> UDP + IV4-alpha-Gal-Gb4Cer (R11376, EC 2.4.1.228). Catalysed by lactosylceramide 4-alpha-galactosyltransferase: A4GALT.
- IV4-alpha-Gal-Gb4Cer <=> NORint. UDP-N-acetyl-D-galactosamine + IV4-alpha-Gal-Gb4Cer <=> UDP + NORint (R11379, EC 2.4.1.79). Catalysed by galactosylgalactosylglucosylceramide beta-D-acetylgalactosaminyltransferase: B3GALNT1.
- NORint <=> NOR2 antigen. UDP-D-galactose + NORint <=> UDP + NOR2 antigen (R11377, EC 2.4.1.228). Catalysed by lactosylceramide 4-alpha-galactosyltransferase: A4GALT.
- Lactosylceramide <=> iGb3-Cer. UDP-D-galactose + Lactosylceramide <=> UDP + iGb3-Cer (R11320, EC 2.4.1.87). Catalysed by alpha-1,3-galactosyltransferase 2: A3GALT2 (126930244).
- GM3 <=> GM2. UDP-N-acetyl-D-galactosamine + GM3 <=> UDP + GM2 (R05939, EC 2.4.1.92). Catalysed by (N-Acetylneuraminyl)-galactosylglucosylceramide N-acetylgalactosaminyltransferase: B4GALNT1 (126930376).
- GM2 <=> GM1. UDP-D-galactose + GM2 <=> UDP + GM1 (R05941, EC 2.4.1.62). Catalysed by ganglioside galactosyltransferase: B3GALT4 (126952774).
- GM1 <=> GD1a. CMP-N-acetylneuraminate + GM1 <=> CMP + GD1a (R05942, EC 2.4.3.2). Catalysed by beta-galactoside alpha-2,3-sialyltransferase (sialyltransferase 4A): ST3GAL1; beta-galactoside alpha-2,3-sialyltransferase (sialyltransferase 4B): ST3GAL2.
- GD1a <=> GT1a. CMP-N-acetylneuraminate + GD1a <=> CMP + GT1a (R05943, EC 2.4.3.-). Catalysed by alpha-N-acetyl-neuraminate alpha-2,8-sialyltransferase (sialyltransferase 8E): ST8SIA5.
- GM2 <=> GM1. GM1 + H2O <=> GM2 + D-Galactose (R06010, EC 3.2.1.23). Catalysed by beta-galactosidase: GLB1.
- GM3 <=> GM2. GM2 + H2O <=> GM3 + N-Acetyl-D-galactosamine (R06004, EC 3.2.1.52). Catalysed by hexosaminidase: HEXB, HEXA.
- GD3 <=> GD2. UDP-N-acetyl-D-galactosamine + GD3 <=> UDP + GD2 (R05946, EC 2.4.1.92). Catalysed by (N-Acetylneuraminyl)-galactosylglucosylceramide N-acetylgalactosaminyltransferase: B4GALNT1.
- GD2 <=> GD1b. UDP-D-galactose + GD2 <=> UDP + GD1b (R05948, EC 2.4.1.62). Catalysed by ganglioside galactosyltransferase: B3GALT4.
- GD1b <=> GT1b. CMP-N-acetylneuraminate + GD1b <=> CMP + GT1b (R05949, EC 2.4.3.2). Catalysed by beta-galactoside alpha-2,3-sialyltransferase (sialyltransferase 4A): ST3GAL1; beta-galactoside alpha-2,3-sialyltransferase (sialyltransferase 4B): ST3GAL2.
- GT1b <=> GQ1b. CMP-N-acetylneuraminate + GT1b <=> CMP + GQ1b (R05950, EC 2.4.99.-). Catalysed by alpha-N-acetyl-neuraminate alpha-2,8-sialyltransferase (sialyltransferase 8E): ST8SIA5.
- GT3 <=> GT2. UDP-N-acetyl-D-galactosamine + GT3 <=> UDP + GT2 (R05952, EC 2.4.1.92). Catalysed by (N-Acetylneuraminyl)-galactosylglucosylceramide N-acetylgalactosaminyltransferase: B4GALNT1.
- GT2 <=> GT1c. UDP-D-galactose + GT2 <=> UDP + GT1c (R05953, EC 2.4.1.62). Catalysed by ganglioside galactosyltransferase: B3GALT4.
- Choline phosphate <=> Choline. Choline phosphate + H2O <=> Choline + Orthophosphate (R06871, EC 3.1.3.75). Catalysed by phosphoethanolamine/phosphocholine phosphatase: PHOSPHO1 (126939881).
- Phosphatidylethanolamine <=> Phosphatidate. Phosphatidylethanolamine + H2O <=> Ethanolamine + Phosphatidate (R02051, EC 3.1.4.4). Catalysed by phospholipase D1/2: PLD2, PLD1; phospholipase D3/4: PLD3, PLD4.
- Phosphatidylethanolamine <=> Phosphatidylserine. Phosphatidylethanolamine + L-Serine <=> Phosphatidylserine + Ethanolamine (R07376, EC 2.7.8.29). Catalysed by phosphatidylserine synthase 2: PTDSS2 (126935819).
- CDP-diacylglycerol <=> Phosphatidylglycerophosphate. CDP-diacylglycerol + sn-Glycerol 3-phosphate <=> CMP + Phosphatidylglycerophosphate (R01801, EC 2.7.8.5). Catalysed by CDP-diacylglycerol---glycerol-3-phosphate 3-phosphatidyltransferase: PGS1 (126939196).
- CDP-diacylglycerol + Phosphatidylglycerol <=> Cardiolipin. Phosphatidylglycerol + CDP-diacylglycerol <=> Cardiolipin + CMP (R02030, EC 2.7.8.41). Catalysed by cardiolipin synthase (CMP-forming): CRLS1 (126929149).
- D-Glucose 6-phosphate <=> D-Glucose. ATP + D-Glucose <=> ADP + D-Glucose 6-phosphate (R00299, EC 2.7.1.1, 2.7.1.2). Catalysed by hexokinase: HK2, HK3, HK1, HKDC1; glucokinase: GCK.
- D-Glucose 6-phosphate <=> D-Glucose. D-Glucose 6-phosphate + H2O <=> D-Glucose + Orthophosphate (R00303, EC 3.1.3.9). Catalysed by glucose-6-phosphatase: G6PC2, G6PC1, G6PC3.
- D-Glucose 6-phosphate <=> D-Fructose 6-phosphate (R00771, EC 5.3.1.9). Catalysed by glucose-6-phosphate isomerase: 126947316, 126956647.
- D-Glucose 6-phosphate <=> 1D-myo-Inositol 3-phosphate (R07324, EC 5.5.1.4). Catalysed by myo-inositol-1-phosphate synthase: ISYNA1 (126942245).
- D-Ornithine <=> 5-Amino-2-oxopentanoic acid. D-Ornithine + H2O + Oxygen <=> 5-Amino-2-oxopentanoic acid + Ammonia + Hydrogen peroxide (R02457, EC 1.4.3.3). Catalysed by D-amino-acid oxidase: DAO.
- Lactosylceramide <=> Glucosylceramide. Lactosylceramide + H2O <=> Glucosylceramide + D-Galactose (R03355, EC 3.2.1.23). Catalysed by beta-galactosidase: GLB1.
- Lactosylceramide <=> GA2. UDP-N-acetyl-D-galactosamine + Lactosylceramide <=> UDP + GA2 (R05938, EC 2.4.1.92). Catalysed by (N-Acetylneuraminyl)-galactosylglucosylceramide N-acetylgalactosaminyltransferase: B4GALNT1.
- GA2 <=> Asialo-GM1. UDP-D-galactose + GA2 <=> UDP + Asialo-GM1 (R05956, EC 2.4.1.62). Catalysed by ganglioside galactosyltransferase: B3GALT4.
- Asialo-GM1 <=> GM1b. CMP-N-acetylneuraminate + Asialo-GM1 <=> CMP + GM1b (R05957, EC 2.4.3.2). Catalysed by beta-galactoside alpha-2,3-sialyltransferase (sialyltransferase 4A): ST3GAL1; beta-galactoside alpha-2,3-sialyltransferase (sialyltransferase 4B): ST3GAL2.
- GM1b <=> GD1c. CMP-N-acetylneuraminate + GM1b <=> CMP + GD1c (R05958). Catalysed by alpha-N-acetyl-neuraminate alpha-2,8-sialyltransferase (sialyltransferase 8E): ST8SIA5.
- Lactosylceramide <=> Lactosylceramide sulfate. 3'-Phosphoadenylyl sulfate + Lactosylceramide <=> Adenosine 3',5'-bisphosphate + Lactosylceramide sulfate (R12960, EC 2.8.2.11). Catalysed by galactosylceramide sulfotransferase: GAL3ST1.
- Lactosylceramide sulfate <=> Gangliotriaosylceramide-II3 sulfate. UDP-N-acetyl-D-galactosamine + Lactosylceramide sulfate <=> UDP + Gangliotriaosylceramide-II3 sulfate (R12962, EC 2.4.1.92). Catalysed by (N-Acetylneuraminyl)-galactosylglucosylceramide N-acetylgalactosaminyltransferase: B4GALNT1.
- Lactosylceramide sulfate <=> Gangliotriaosylceramide-II3 sulfate. Gangliotriaosylceramide-II3 sulfate + H2O <=> Lactosylceramide sulfate + N-Acetyl-D-galactosamine (R12963, EC 3.2.1.52). Catalysed by hexosaminidase: HEXB, HEXA.
- Lactosylceramide <=> Lactosylceramide sulfate. Lactosylceramide sulfate + H2O <=> Lactosylceramide + Sulfate (R12961, EC 3.1.6.8). Catalysed by arylsulfatase A: ARSA.
- Glutathione <=> Cys-Gly. Glutathione + H2O <=> Cys-Gly + L-Glutamate (R00494, EC 3.4.19.13). Catalysed by gamma-glutamyltranspeptidase / glutathione hydrolase: GGT6 (126939705), GGT7 (126964193); gamma-glutamyltranspeptidase / glutathione hydrolase / leukotriene-C4 hydrolase: GGT5 (126929501), 126929551, GGT1 (126929620).
- Cys-Gly <=> Glycine + L-Cysteine. Cys-Gly + H2O <=> L-Cysteine + Glycine (R00899, EC 3.4.11.1, 3.4.11.2). Catalysed by aminopeptidase N: ANPEP (126958902); cytosol aminopeptidase: LAP3 (126955413).
- Glutathione <=> (5-L-Glutamyl)-L-amino acid. Glutathione + L-Amino acid <=> Cys-Gly + (5-L-Glutamyl)-L-amino acid (R01262, EC 2.3.2.2). Catalysed by gamma-glutamyltranspeptidase / glutathione hydrolase: GGT6, GGT7; gamma-glutamyltranspeptidase / glutathione hydrolase / leukotriene-C4 hydrolase: GGT5, 126929551, GGT1.
- (5-L-Glutamyl)-L-amino acid <=> 5-Oxoproline. (5-L-Glutamyl)-L-amino acid <=> 5-Oxoproline + L-Amino acid (R03749, EC 4.3.2.9). Catalysed by gamma-glutamylcyclotransferase: GGCT.
- Glutathione <=> R-S-Glutathione. RX + Glutathione <=> Halide + R-S-Glutathione (R03522, EC 2.5.1.18). Catalysed by glutathione S-transferase: 126929522, GSTT2B (126929523), 126929524, 126929525, 126930060, GSTM3 (126930154), 126930168, MGST1 (126931359), MGST3 (126941935), 126946285, 126952227, 126953690, 126953691, 126953692, MGST2 (126954620), GSTO1 (126963047), GSTO2 (126963049); prostaglandin-H2 D-isomerase / glutathione transferase: HPGDS (126955635); glutathione S-transferase kappa 1: GSTK1 (126951068); glutathione transferase: LANCL1 (126932518).
- R-S-Glutathione <=> R-S-Cysteinylglycine. R-S-Glutathione + H2O <=> R-S-Cysteinylglycine + L-Glutamate (R03916, EC 2.3.2.2). Catalysed by gamma-glutamyltranspeptidase / glutathione hydrolase: GGT6, GGT7; gamma-glutamyltranspeptidase / glutathione hydrolase / leukotriene-C4 hydrolase: GGT5, 126929551, GGT1.
- R-S-Cysteinylglycine <=> S-Substituted L-cysteine. R-S-Cysteinylglycine + H2O <=> S-Substituted L-cysteine + Glycine (R04951, EC 3.4.11.1, 3.4.11.2). Catalysed by aminopeptidase N: ANPEP; cytosol aminopeptidase: LAP3.
- S-Substituted L-cysteine <=> S-Substituted N-acetyl-L-cysteine. Acetyl-CoA + S-Substituted L-cysteine <=> CoA + S-Substituted N-acetyl-L-cysteine (R04950, EC 2.3.1.80). Catalysed by N-acetyltransferase 8: NAT8 (126934068).
- Glutathione disulfide <=> Glutathione. 2 Glutathione + NADP+ <=> Glutathione disulfide + NADPH + H+ (R00115, EC 1.8.1.7). Catalysed by glutathione reductase (NADPH): GSR (126961776).
- Glutathione <=> 5-Oxoproline + Cys-Gly. Glutathione <=> Cys-Gly + 5-Oxoproline (R11861, EC 4.3.2.7). Catalysed by glutathione-specific gamma-glutamylcyclotransferase: CHAC2 (126933714), CHAC1 (126959864).
- Glutathione disulfide <=> Glutathione. Hydrogen peroxide + 2 Glutathione <=> Glutathione disulfide + 2 H2O (R00274, EC 1.11.1.9). Catalysed by glutathione peroxidase: GPX1 (126948738), GPX5 (126953142), GPX6 (126953144), GPX3 (126956614), GPX8 (126957168), GPX2 (126959762), GPX7 (126962530).
- Glutathione disulfide <=> Glutathione. Insulin + 2 Glutathione <=> Reduced insulin + Glutathione disulfide (R02824, EC 1.8.4.2). Catalysed by protein-disulfide reductase (glutathione): 126939120, TXNDC12 (126962538).
- Glutathione disulfide <=> Glutathione. Protein dithiol + Glutathione disulfide <=> Protein disulfide + 2 Glutathione (R03915, EC 1.8.4.2). Catalysed by protein-disulfide reductase (glutathione): 126939120, TXNDC12.
- Glutathione disulfide <=> Glutathione. 2 Glutathione + ROOH <=> Glutathione disulfide + H2O + ROH (R12578, EC 1.11.1.27). Catalysed by peroxiredoxin 6: PRDX6.
- Lc4Cer <=> 3'-isoLM1. CMP-N-acetylneuraminate + Lc4Cer <=> CMP + 3'-isoLM1 (R06153, EC 2.4.3.6). Catalysed by N-acetyllactosaminide alpha-2,3-sialyltransferase (sialyltransferase 6): ST3GAL3 (126960002); beta-galactoside alpha-2,3-sialyltransferase (sialyltransferase 4C): ST3GAL4 (126934866).
- 3'-isoLM1 <=> Fuc-3'-isoLM1. GDP-L-fucose + 3'-isoLM1 <=> GDP + Fuc-3'-isoLM1 (R06165, EC 2.4.1.65). Catalysed by galactoside 3(4)-fucosyltransferase 3: 126942687, 126942688, 126942689.
- Lc4Cer <=> IV2Fuc-Lc4Cer. GDP-L-fucose + Lc4Cer <=> GDP + IV2Fuc-Lc4Cer (R06156, EC 2.4.1.69). Catalysed by galactoside 2-L-fucosyltransferase 1/2: 126943584, FUT1 (126943586), 126943611.
- IV2Fuc-Lc4Cer <=> IV2Fuc,III4Fuc-Lc4Cer. GDP-L-fucose + IV2Fuc-Lc4Cer <=> GDP + IV2Fuc,III4Fuc-Lc4Cer (R06163, EC 2.4.1.65). Catalysed by galactoside 3(4)-fucosyltransferase 3: 126942687, 126942688, 126942689.
- IV2Fuc-Lc4Cer <=> Type IB glycolipid. UDP-D-galactose + IV2Fuc-Lc4Cer <=> UDP + Type IB glycolipid (R06168, EC 2.4.1.37). Catalysed by histo-blood group ABO system transferase: ABO (126937025).
- Type IB glycolipid <=> BLeb glycolipid. GDP-L-fucose + Type IB glycolipid <=> GDP + BLeb glycolipid (R06164, EC 2.4.1.65). Catalysed by galactoside 3(4)-fucosyltransferase 3: 126942687, 126942688, 126942689.
- Lc4Cer <=> (Gal)3 (Glc)1 (GlcNAc)1 (Cer)1. UDP-D-galactose + Lc4Cer <=> UDP + G00038 (R06169, EC 2.4.1.87). Catalysed by N-acetyllactosaminide 3-alpha-galactosyltransferase: GGTA1 (126937962).
- (Gal)3 (Glc)1 (GlcNAc)1 (Cer)1 <=> Type IB glycolipid. GDP-L-fucose + G00038 <=> GDP + Type IB glycolipid (R06170, EC 2.4.1.69). Catalysed by galactoside 2-L-fucosyltransferase 1/2: 126943584, FUT1, 126943611.
- Paragloboside <=> nLc5Cer. UDP-N-acetyl-D-glucosamine + Paragloboside <=> UDP + nLc5Cer (R05975, EC 2.4.1.149). Catalysed by N-acetyllactosaminide beta-1,3-N-acetylglucosaminyltransferase: B3GNT2 (126933604); beta-1,3-N-acetylglucosaminyltransferase 3: B3GNT3 (126942289).
- nLc5Cer <=> nLc6Cer. UDP-D-galactose + nLc5Cer <=> UDP + nLc6Cer (R06033, EC 2.4.1.-). Catalysed by beta-1,4-galactosyltransferase 1: B4GALT1; beta-1,4-galactosyltransferase 3: B4GALT3; beta-1,4-galactosyltransferase 4: B4GALT4.
- nLc6Cer <=> (Gal)3 (Glc)1 (GlcNAc)3 (Cer)1. UDP-N-acetyl-D-glucosamine + nLc6Cer <=> UDP + G00077 (R06189, EC 2.4.1.150). Catalysed by N-acetyllactosaminide beta-1,6-N-acetylglucosaminyltransferase: 126953872.
- Paragloboside <=> IV3Gala-nLc4-Cer. UDP-D-galactose + Paragloboside <=> UDP + IV3Gala-nLc4-Cer (R05978, EC 2.4.1.87). Catalysed by N-acetyllactosaminide 3-alpha-galactosyltransferase: GGTA1.
- IV3Gala-nLc4-Cer <=> Type II B antigen. GDP-L-fucose + IV3Gala-nLc4-Cer <=> GDP + Type II B antigen (R06027, EC 2.4.1.-). Catalysed by galactoside 2-L-fucosyltransferase 1/2: 126943584, FUT1, 126943611.
- Type II B antigen <=> III3,IV2Fuca,IV3Gala-nLc4-Cer. Type II B antigen + GDP-L-fucose <=> III3,IV2Fuca,IV3Gala-nLc4-Cer + GDP (R13174, EC 2.4.1.65). Catalysed by galactoside 3(4)-fucosyltransferase 3: 126942687, 126942688, 126942689.
- Paragloboside <=> IV2Fuc-nLc4Cer. GDP-L-fucose + Paragloboside <=> GDP + IV2Fuc-nLc4Cer (R06024, EC 2.4.1.69). Catalysed by galactoside 2-L-fucosyltransferase 1/2: 126943584, FUT1, 126943611.
- IV2Fuc-nLc4Cer <=> Type II B antigen. UDP-D-galactose + IV2Fuc-nLc4Cer <=> UDP + Type II B antigen (R06029, EC 2.4.1.37). Catalysed by histo-blood group ABO system transferase: ABO.
- IV2Fuc-nLc4Cer <=> III3,IV2Fuc-nLc4Cer. GDP-L-fucose + IV2Fuc-nLc4Cer <=> GDP + III3,IV2Fuc-nLc4Cer (R06095, EC 2.4.1.152, 2.4.1.65, 2.4.1.-). Catalysed by galactoside 3(4)-fucosyltransferase 3: 126942687, 126942688, 126942689; 4-galactosyl-N-acetylglucosaminide 3-alpha-L-fucosyltransferase: FUT9 (126953761); galactoside alpha-1,3-fucosyltransferase 4: FUT4 (126936277); galactoside alpha-1,3-fucosyltransferase 5: FUT5 (126942684).
- Paragloboside <=> III3Fuc-nLc4Cer. GDP-L-fucose + Paragloboside <=> GDP + III3Fuc-nLc4Cer (R06025, EC 2.4.1.152, 2.4.1.65, 2.4.1.-). Catalysed by galactoside 3(4)-fucosyltransferase 3: 126942687, 126942688, 126942689; 4-galactosyl-N-acetylglucosaminide 3-alpha-L-fucosyltransferase: FUT9; galactoside alpha-1,3-fucosyltransferase 4: FUT4; galactoside alpha-1,3-fucosyltransferase 5: FUT5.
- Paragloboside <=> IV4Gala-nLc4-Cer. UDP-D-galactose + Paragloboside <=> UDP + IV4Gala-nLc4-Cer (R11375, EC 2.4.1.228). Catalysed by lactosylceramide 4-alpha-galactosyltransferase: A4GALT.
- Paragloboside <=> PX2. UDP-N-acetyl-D-galactosamine + Paragloboside <=> UDP + PX2 (R11378, EC 2.4.1.79). Catalysed by galactosylgalactosylglucosylceramide beta-D-acetylgalactosaminyltransferase: B3GALNT1.
- L-Fucose <=> L-Fucono-1,5-lactone. L-Fucose + NAD+ <=> L-Fucono-1,5-lactone + NADH + H+ (R08926, EC 1.1.1.122). Catalysed by D-threo-aldose 1-dehydrogenase: HSD17B14.
- Dolichyl diphosphate <=> Dolichyl phosphate. Dolichyl diphosphate + H2O <=> Dolichyl phosphate + Orthophosphate (R01004, EC 3.6.1.43). Catalysed by dolichyldiphosphatase: DOLPP1 (126937071).
- Peptide <=> L-Proline. Peptide + H2O <=> L-Proline + Peptide (R00135, EC 3.4.11.5). Catalysed by cytosol aminopeptidase: LAP3.
- Pyridoxal <=> Pyridoxal phosphate. Pyridoxal phosphate + H2O <=> Pyridoxal + Orthophosphate (R00173, EC 3.1.3.74). Catalysed by pyridoxal phosphate phosphatase PHOSPHO2: PHOSPHO2.
- P1,P3-Bis(5'-adenosyl) triphosphate <=> ADP. P1,P3-Bis(5'-adenosyl) triphosphate + H2O <=> ADP + AMP (R00187, EC 3.6.1.29). Catalysed by bis(5'-adenosyl)-triphosphatase: FHIT (126948839); ectonucleotide pyrophosphatase/phosphodiesterase family member 4: ENPP4 (126953583).
- 4-Hydroxy-2-oxoglutarate <=> Glyoxylate. 4-Hydroxy-2-oxoglutarate <=> Pyruvate + Glyoxylate (R00470, EC 4.1.3.16). Catalysed by 4-hydroxy-2-oxoglutarate aldolase: HOGA1.
- L-Asparagine <=> L-Aspartate. L-Asparagine + H2O <=> L-Aspartate + Ammonia (R00485, EC 3.5.1.1). Catalysed by L-asparaginase / beta-aspartyl-peptidase: ASRGL1 (126935495).
- L-Asparagine <=> L-Aspartate. ATP + L-Aspartate + L-Glutamine + H2O <=> AMP + Diphosphate + L-Asparagine + L-Glutamate (R00578, EC 6.3.5.4). Catalysed by asparagine synthase (glutamine-hydrolysing): ASNS (126949950).
- ITP <=> IDP. ITP + H2O <=> IDP + Orthophosphate (R00719, EC 3.6.1.5). Catalysed by apyrase: ENTPD8, ENTPD3.
- IDP <=> IMP. IDP + H2O <=> IMP + Orthophosphate (R00961, EC 3.6.1.5, 3.6.1.6, 3.6.1.64). Catalysed by apyrase: ENTPD8, ENTPD3; ectonucleoside triphosphate diphosphohydrolase 5/6: ENTPD6, ENTPD5; soluble calcium-activated nucleotidase 1: CANT1; ectonucleoside triphosphate diphosphohydrolase 4: ENTPD4; U8 snoRNA-decapping enzyme: 126947206, NUDT16 (126947217).
- ITP <=> IMP. ITP + H2O <=> IMP + Diphosphate (R00720, EC 3.6.1.66). Catalysed by XTP/dITP diphosphohydrolase: ITPA.
- ITP <=> IDP. ATP + IDP <=> ADP + ITP (R00722, EC 2.7.4.6). Catalysed by nucleoside-diphosphate kinase: 126937475, 126939625, 126939627, NME3, NME4, NME6, NME7, 126953145; adenylate/nucleoside-diphosphate kinase: AK9.
- Ethanol <=> Acetaldehyde. Ethanol + NADP+ <=> Acetaldehyde + NADPH + H+ (R00746, EC 1.1.1.2). Catalysed by alcohol dehydrogenase (NADP+): AKR1A1.
- Ethanol <=> Acetaldehyde. Ethanol + NAD+ <=> Acetaldehyde + NADH + H+ (R00754, EC 1.1.1.1). Catalysed by S-(hydroxymethyl)glutathione dehydrogenase / alcohol dehydrogenase: 126941398, ADH5; alcohol dehydrogenase 1/7: 126954774, 126954775, 126954776, ADH7; alcohol dehydrogenase 6: ADH6; alcohol dehydrogenase 4: ADH4.
- D-Sorbitol <=> D-Fructose. D-Sorbitol + NAD+ <=> D-Fructose + NADH + H+ (R00875, EC 1.1.1.14). Catalysed by L-iditol 2-dehydrogenase: SORD.
- beta-Alanyl-L-arginine <=> beta-Alanine. ATP + L-Arginine + beta-Alanine <=> ADP + Orthophosphate + beta-Alanyl-L-arginine (R00912, EC 6.3.2.11). Catalysed by carnosine synthase: CARNS1.
- P1,P4-Bis(5'-uridyl) tetraphosphate <=> UTP. P1,P4-Bis(5'-uridyl) tetraphosphate + H2O <=> UTP + UMP (R00969, EC 3.6.1.17). Catalysed by bis(5'-nucleosidyl)-tetraphosphatase: NUDT2, 126963246.
- Dolichyl phosphate D-mannose <=> GDP-mannose + Dolichyl phosphate. GDP-mannose + Dolichyl phosphate <=> GDP + Dolichyl phosphate D-mannose (R01009, EC 2.4.1.83). Catalysed by dolichol-phosphate mannosyltransferase: DPM1 (126964392); dolichol phosphate-mannose biosynthesis regulatory protein: DPM2; dolichol-phosphate mannosyltransferase subunit 3: DPM3 (126935150).
- D-Ribose <=> D-Ribose 5-phosphate. ATP + D-Ribose <=> ADP + D-Ribose 5-phosphate (R01051, EC 2.7.1.15). Catalysed by ribokinase: RBKS (126933836).
- ADP-ribose <=> D-Ribose 5-phosphate. ADP-ribose + H2O <=> AMP + D-Ribose 5-phosphate (R01054, EC 3.6.1.13, 3.6.1.53). Catalysed by manganese-dependent ADP-ribose/CDP-alcohol diphosphatase: ADPRM (126939727); ADP-ribose diphosphatase / 8-oxo-dGDP phosphatase / ADP-D-ribose pyrophosphorylase: NUDT5 (126962383); ADP-ribose diphosphatase: NUDT9 (126954701).
- Histamine <=> L-Histidine. L-Histidine <=> Histamine + CO2 (R01167, EC 4.1.1.22). Catalysed by histidine decarboxylase: HDC (126958691).
- P1,P4-Bis(5'-guanosyl) tetraphosphate <=> GTP. P1,P4-Bis(5'-guanosyl) tetraphosphate + H2O <=> GTP + GMP (R01232, EC 3.6.1.17). Catalysed by bis(5'-nucleosidyl)-tetraphosphatase: NUDT2, 126963246.
- 2-Oxosuccinamate <=> Oxaloacetate. 2-Oxosuccinamate + H2O <=> Oxaloacetate + Ammonia (R00348, EC 3.5.1.3). Catalysed by omega-amidase: NIT2.
- Acyl-[acyl-carrier protein] <=> trans-2,3-Dehydroacyl-[acyl-carrier protein]. Acyl-[acyl-carrier protein] + NADP+ <=> trans-2,3-Dehydroacyl-[acyl-carrier protein] + NADPH + H+ (R01404, EC 1.3.1.-). Catalysed by fatty acid synthase, animal type: FASN; mitochondrial enoyl-[acyl-carrier protein] reductase / trans-2-enoyl-CoA reductase: MECR.
- D-Xylose <=> D-Xylonolactone. D-Xylose + NADP+ <=> D-Xylonolactone + NADPH + H+ (R01430, EC 1.1.1.179). Catalysed by dihydrodiol dehydrogenase / D-xylose 1-dehydrogenase (NADP): DHDH (126943591).
- D-Xylose <=> Xylitol. Xylitol + NADP+ <=> D-Xylose + NADPH + H+ (R01431, EC 1.1.1.21). Catalysed by aldehyde reductase: 126936570, 126947255, AKR1B1, 126949708.
- Cob(I)alamin <=> Cobamide coenzyme. ATP + Cob(I)alamin <=> Triphosphate + Cobamide coenzyme (R01492, EC 2.5.1.17). Catalysed by cob(I)alamin adenosyltransferase: MMAB.
- Deoxycytidine <=> dCMP. dCMP + H2O <=> Deoxycytidine + Orthophosphate (R01664, EC 3.1.3.5, 3.1.3.89). Catalysed by 5'-nucleotidase: NT5DC4, NT5C1B, NT5M, NT5C, NT5C1A, NT5C2; 5'-deoxynucleotidase: HDDC2; 5'-nucleotidase: NT5E.
- Deoxycytidine <=> dCMP. ATP + Deoxycytidine <=> ADP + dCMP (R01666, EC 2.7.1.74). Catalysed by deoxycitidine/deoxyadenosine/deoxyguanosine kinase: DCK.
- Butanoic acid <=> Butanoyl-CoA. ATP + Butanoic acid + CoA <=> AMP + Diphosphate + Butanoyl-CoA (R01176, EC 6.2.1.2). Catalysed by medium-chain acyl-CoA synthetase: ACSM4 (126931397), ACSM5 (126943800), ACSM3 (126944945), 126944956, 126946758; medium-chain acyl-CoA ligase / lipoate-activating enzyme: ACSM1 (126944947).
- Pyridoxal <=> 4-Pyridoxate. Pyridoxal + Oxygen + H2O <=> 4-Pyridoxate + Hydrogen peroxide (R01709, EC 1.2.3.1). Catalysed by aldehyde oxidase: 126932103, 126932129, 126932306.
- Pyridoxal <=> Pyridoxamine. Pyridoxamine + H2O + Oxygen <=> Pyridoxal + Ammonia + Hydrogen peroxide (R01710, EC 1.4.3.5). Catalysed by pyridoxamine 5'-phosphate oxidase: PNPO.
- Pyridoxal <=> Pyridoxine. Pyridoxine + Oxygen <=> Pyridoxal + Hydrogen peroxide (R01711, EC 1.4.3.5). Catalysed by pyridoxamine 5'-phosphate oxidase: PNPO.

The pathway described above: Metabolic pathways - Macaca thibetana thibetana (Pere David's macaque)
KEGG pathway mthb01100
